Transport, Outer Membrane in Leminorella grimontii ATCC 33999 DSM 5078
Subsystem of EMBL GEMs Leminorella grimontii ATCC 33999 DSM 5078, a genome-scale metabolic model of Leminorella grimontii ATCC 33999 DSM 5078. It holds 31 reactions and 15 genes.
The model file names no subsystems; reactions are grouped by the subsystem or pathway that their identifiers have in BiGG, VMH, KEGG or MetaCyc, so a group may be only a fragment of its pathway.

reaction | equation | compartment | EC | gene rule | PMID
3,4DHBZt2 | 3,4-Dihydroxybenzoate [extracellular space] <-> 3,4-Dihydroxybenzoate [periplasm] | several | - | - | -
4-Hydroxybenzoate transport (extracellular) | 4-Hydroxybenzoate [extracellular space] <-> 4-Hydroxybenzoate [periplasm] | several | - | WP_027273778.1 or WP_051155786.1 | -
Arsenate transporter (extracellular to periplasm) | Arsenate [extracellular space] <-> Arsenate [periplasm] | several | - | WP_027273778.1 or WP_051155786.1 | -
Benzoate transport via diffusion (extracellular to periplasm) | Benzoate [extracellular space] <-> Benzoate [periplasm] | several | - | WP_027273778.1 or WP_051155786.1 | -
Chloramphenicol transport via TolC system | Chloramphenicol [periplasm] + H+ [periplasm] -> H+ [cytosol] + Chloramphenicol [extracellular space] | several | - | (WP_027273297.1 and WP_027275220.1 and WP_071783383.1) or (WP_027273742.1 and WP_027275220.1 and WP_071783383.1) or (WP_027275219.1 and WP_027275220.1 and WP_071783383.1) | -
Deoxyadenosine transport via diffusion (extracellular to periplasm) | Deoxyadenosine [extracellular space] <-> Deoxyadenosine [periplasm] | several | - | - | -
Deoxycytidine transport via diffusion (extracellular to periplasm) | Deoxycytidine [extracellular space] <-> Deoxycytidine [periplasm] | several | - | - | -
Fatty acid (dodecanoate) transport via facilitated irreversible diffusion (extracellular to periplasm) | Dodecanoate (n-C12:0) [extracellular space] -> Dodecanoate (n-C12:0) [periplasm] | several | - | WP_027275187.1 | -
Doxorubicin transport via TolC system | Doxorubicin [periplasm] + H+ [periplasm] -> H+ [cytosol] + Doxorubicin [extracellular space] | several | - | (WP_027273297.1 and WP_027275220.1 and WP_071783383.1) or (WP_027273742.1 and WP_027275220.1 and WP_071783383.1) or (WP_027275219.1 and WP_027275220.1 and WP_071783383.1) | -
Deoxyuridine transport via diffusion (extracellular to periplasm) | Deoxyuridine [extracellular space] <-> Deoxyuridine [periplasm] | several | - | - | -
Fe-enterobactin transport via ton system (extracellular) | Fe-enterobactin [extracellular space] + H+ [periplasm] -> H+ [cytosol] + Fe-enterobactin [periplasm] | several | - | (WP_027272848.1 and WP_027272849.1 and WP_027274575.1) or (WP_027272848.1 and WP_027272849.1 and WP_027273857.1 and WP_027274575.1) | -
Fusidic acid transport via TolC system | Fusidic acid [periplasm] + H+ [periplasm] -> H+ [cytosol] + Fusidic acid [extracellular space] | several | - | (WP_027273297.1 and WP_027275220.1 and WP_071783383.1) or (WP_027273742.1 and WP_027275220.1 and WP_071783383.1) or (WP_027275219.1 and WP_027275220.1 and WP_071783383.1) | -
Guanine transport via diffusion (extracellular to periplasm) | Guanine [extracellular space] <-> Guanine [periplasm] | several | - | WP_027273778.1 or WP_051155786.1 | -
Hexadecanoate transport via facilitated irreversible diffusion (extracellular to periplasm) | Hexadecanoate (n-C16:0) [extracellular space] -> Hexadecanoate (n-C16:0) [periplasm] | several | - | WP_027275187.1 | -
Hexadecenoate transport via facilitated irreversible diffusion (extracellular to periplasm) | Hexadecenoate (n-C16:1) [extracellular space] -> Hexadecenoate (n-C16:1) [periplasm] | several | - | WP_027275187.1 | -
4-hydroxyphenylacetate transport via diffusion (extracellular to periplasm) | 4-Hydroxyphenylacetate [extracellular space] <-> 4-Hydroxyphenylacetate [periplasm] | several | - | WP_027274539.1 or WP_027274540.1 | -
Inosine transport via diffusion (extracellular to periplasm) | Inosine [extracellular space] <-> Inosine [periplasm] | several | - | - | -
Minocycline transport via TolC system | H+ [periplasm] + Minocycline [periplasm] -> H+ [cytosol] + Minocycline [extracellular space] | several | - | (WP_027273297.1 and WP_027275220.1 and WP_071783383.1) or (WP_027273742.1 and WP_027275220.1 and WP_071783383.1) or (WP_027275219.1 and WP_027275220.1 and WP_071783383.1) | -
Nitrogen exchange, diffusion (extra-organism to periplasm) | Nitrogen [extracellular space] <-> Nitrogen [periplasm] | several | - | WP_027273778.1 or WP_051155786.1 | -
Octadecanoate transport via facilitated irreversible diffusion (extracellular to periplasm) | Octadecanoate (n-C18:0) [extracellular space] -> Octadecanoate (n-C18:0) [periplasm] | several | - | WP_027275187.1 | -
Octadecenoate (n-C18:1) transport via facilitated irreversible diffusion (extracellular to periplasm) | Octadecenoate (n-C18:1) [extracellular space] -> Octadecenoate (n-C18:1) [periplasm] | several | - | WP_027275187.1 | -
Salmochelin S4 Fe III transport via ton system extracellular | H+ [periplasm] + Salmochelin-S4-Fe-III [extracellular space] -> H+ [cytosol] + Salmochelin-S4-Fe-III [periplasm] | several | - | (WP_027272848.1 and WP_027272849.1 and WP_027273146.1 and WP_027274575.1) or (WP_027272848.1 and WP_027272849.1 and WP_027273857.1 and WP_027274575.1) | -
Toluene  outer membrane porin transport | Toluene [extracellular space] <-> Toluene [periplasm] | several | - | WP_027273778.1 or WP_051155786.1 | -
Tetradecanoate transport via facilitated irreversible diffusion (extracellular to periplasm) | Tetradecanoate (n-C14:0) [extracellular space] -> Tetradecanoate (n-C14:0) [periplasm] | several | - | WP_027275187.1 | -
Tetradecenoate transport via facilitated irreversible diffusion (extracellular to periplasm) | Tetradecenoate (n-C14:1) [extracellular space] -> Tetradecenoate (n-C14:1) [periplasm] | several | - | WP_027275187.1 | -
Tetracycline transport via TolC system | H+ [periplasm] + Tetracycline [periplasm] -> H+ [cytosol] + Tetracycline [extracellular space] | several | - | (WP_027273297.1 and WP_027275220.1 and WP_071783383.1) or (WP_027273742.1 and WP_027275220.1 and WP_071783383.1) or (WP_027275219.1 and WP_027275220.1 and WP_071783383.1) | -
Uridine transport via diffusion (extracellular to periplasm) | Uridine [extracellular space] <-> Uridine [periplasm] | several | - | - | -
Novobiocin transport via diffusion (extracellular to periplasm) | Novobiocin [extracellular space] <-> Novobiocin [periplasm] | several | - | none (spontaneous) | -
Novobiocin transport via TolC system | H+ [periplasm] + Novobiocin [periplasm] -> H+ [cytosol] + Novobiocin [extracellular space] | several | - | (WP_027273297.1 and WP_027275220.1 and WP_071783383.1) or (WP_027273742.1 and WP_027275220.1 and WP_071783383.1) or (WP_027275219.1 and WP_027275220.1 and WP_071783383.1) | -
Rifampin transport via diffusion (extracellular to periplasm) | Rifampin [extracellular space] <-> Rifampin [periplasm] | several | - | none (spontaneous) | -
Rifampin transport via TolC system | H+ [periplasm] + Rifampin [periplasm] -> H+ [cytosol] + Rifampin [extracellular space] | several | - | (WP_027273297.1 and WP_027275220.1 and WP_071783383.1) or (WP_027273742.1 and WP_027275220.1 and WP_071783383.1) or (WP_027275219.1 and WP_027275220.1 and WP_071783383.1) | -

Genes: WP_027273778.1, WP_051155786.1, WP_027273297.1, WP_027275220.1, WP_071783383.1, WP_027273742.1, WP_027275219.1, WP_027275187.1, WP_027272848.1, WP_027272849.1, WP_027274575.1, WP_027273857.1, WP_027274539.1, WP_027274540.1, WP_027273146.1